Cell Envelope Biosynthesis in an organism or community that the file does not name
Subsystem of SRR9206082.asm1 (Gibbons-Lab/2021_microbiome_course_data), a genome-scale metabolic model of an organism or community that the file does not name. It holds 44 reactions and 32 genes.
The model file names no subsystems; reactions are grouped by the subsystem or pathway that their identifiers have in BiGG, VMH, KEGG or MetaCyc, so a group may be only a fragment of its pathway.

1. 3-hydroxyacyl-[acyl-carrier-protein] dehydratase (n-C8:0) (3HAD80), EC 2.3.1.-, 2.3.1.85, 2.3.1.86, 4.2.1.58, 4.2.1.59, 4.2.1.61
   (R)-3-Hydroxyoctanoyl-[acyl-carrier protein] -> H2O + Trans-Oct-2-enoyl-[acyl-carrier protein]  (cytosol)
   Genes: k141_338_133

2. Enoyl-[acyl-carrier-protein] reductase (NADH) (n-C8:0) (EAR80x), EC 2.3.1.-
   H+ + NADH + Trans-Oct-2-enoyl-[acyl-carrier protein] -> NAD+ + Octanoyl-ACP (n-C8:0ACP)  (cytosol)
   Genes: k141_1034_44

3. Fatty-acyl-ACP hydrolase (FA80ACPHi), EC 3.1.2.21
   H2O + Octanoyl-ACP (n-C8:0ACP) -> Acyl carrier protein + H+ + Octanoate (n-C8:0)  (cytosol)

4. Acyl-[acyl-carrier-protein] synthetase  (n-C14:1) (AACPS2), EC 6.2.1.20
   Acyl carrier protein + ATP + Tetradecenoate (n-C14:1) -> AMP + Diphosphate + Cis-tetradec-7-enoyl-[acyl-carrier protein] (n-C14:1)  (cytosol)
   Genes: k141_1041_104 or k141_997_123 or (k141_1041_104 and k141_412_17)

5. Acyl-[acyl-carrier-protein] synthetase  (n-C16:1) (AACPS4)
   Acyl carrier protein + ATP + Hexadecenoate (n-C16:1) -> AMP + Cis-hexadec-9-enoyl-[acyl-carrier protein] (n-C16:1) + Diphosphate  (cytosol)
   Genes: k141_1041_104 or k141_997_123 or (k141_1041_104 and k141_412_17)

6. Acyl-[acyl-carrier-protein] synthetase  (n-C12:0) (AACPS7), EC 6.2.1.
   Acyl carrier protein + ATP + Dodecanoate (n-C12:0) -> AMP + Dodecanoyl-ACP (n-C12:0ACP) + Diphosphate  (cytosol)
   Genes: k141_1041_104 or k141_997_123 or (k141_1041_104 and k141_412_17)

7. Acyl-[acyl-carrier-protein] synthetase  (n-C8:0) (AACPS9), EC 6.2.1.
   Acyl carrier protein + ATP + Octanoate (n-C8:0) -> AMP + Octanoyl-ACP (n-C8:0ACP) + Diphosphate  (cytosol)
   Genes: k141_1041_104 or k141_997_123 or (k141_1041_104 and k141_412_17)

8. D-alanine-D-alanine ligase (reversible) (ALAALAr), EC 6.3.2.4
   2 D-Alanine + ATP <-> ADP + D-Alanyl-D-alanine + H+ + Phosphate  (cytosol)
   Genes: k141_514_35 or k141_747_7 or k141_840_92

9. UDP-N-acetylmuramoyl-L-alanyl-D-glutamyl-meso-2,6-diaminopimeloyl-D-alanyl-D-alanine synthetase (UGMDDS), EC 6.3.2.10
   D-Alanyl-D-alanine + ATP + UDP-N-acetylmuramoyl-L-alanyl-D-gamma-glutamyl-meso-2,6-diaminopimelate -> ADP + H+ + Phosphate + UDP-N-acetylmuramoyl-L-alanyl-D-glutamyl-meso-2,6-diaminopimeloyl-D-alanyl-D-alanine  (cytosol)
   Genes: k141_862_57

10. Phospho-N-acetylmuramoyl-pentapeptide-transferase (meso-2,6-diaminopimelate) (PAPPT3), EC 2.7.8.13
   Undecaprenyl phosphate + UDP-N-acetylmuramoyl-L-alanyl-D-glutamyl-meso-2,6-diaminopimeloyl-D-alanyl-D-alanine -> Undecaprenyl-diphospho-N-acetylmuramoyl-L-alanyl-D-glutamyl-meso-2,6-diaminopimeloyl-D-alanyl-D-alanine + UMP  (cytosol)
   Genes: k141_433_23

11. UDP-N-acetylglucosamine-N-acetylmuramyl-(pentapeptide)pyrophosphoryl-undecaprenol N-acetylglucosamine transferase (UAGPT3), EC 2.4.1.227
   UDP-N-acetyl-D-glucosamine + Undecaprenyl-diphospho-N-acetylmuramoyl-L-alanyl-D-glutamyl-meso-2,6-diaminopimeloyl-D-alanyl-D-alanine -> H+ + Undecaprenyl-diphospho-N-acetylmuramoyl-(N-acetylglucosamine)-L-ala-D-glu-meso-2,6-diaminopimeloyl-D-ala-D-ala + UDP  (cytosol)
   Genes: k141_433_27

12. Fatty-acid-CoA ligase (decanoate transport via vectoral Co-A coupling) (FACOAL100t2pp)
   ATP [cytosol] + CoA [cytosol] + Decanoate (n-C10:0) [periplasm] + H+ [periplasm] -> AMP [cytosol] + Decanoyl-CoA (n-C10:0CoA) [cytosol] + H+ [cytosol] + Diphosphate [cytosol]
   Genes: k141_1095_201 or k141_762_133 or k141_910_23 or k141_997_123

13. Fatty-acid-CoA thioesterase (decanoate) (FACOAE100), EC 3.1.2.2
   Decanoyl-CoA (n-C10:0CoA) + H2O -> CoA + Decanoate (n-C10:0) + H+  (cytosol)

14. Fatty-acid-CoA ligase (dodecanoate transport via vectoral Co-A coupling) (FACOAL120t2pp)
   ATP [cytosol] + CoA [cytosol] + Dodecanoate (n-C12:0) [periplasm] + H+ [periplasm] -> AMP [cytosol] + Dodecanoyl-CoA (n-C12:0CoA) [cytosol] + H+ [cytosol] + Diphosphate [cytosol]
   Genes: k141_1095_201 or k141_762_133 or k141_910_23 or k141_997_123

15. Fatty-acid-CoA thioesterase (dodecanoate) (FACOAE120), EC 3.1.2.2
   Dodecanoyl-CoA (n-C12:0CoA) + H2O -> CoA + Dodecanoate (n-C12:0) + H+  (cytosol)

16. Fatty-acid-CoA ligase (tetradecanoate transport via vectoral Co-A coupling) (FACOAL140t2pp)
   ATP [cytosol] + CoA [cytosol] + H+ [periplasm] + Tetradecanoate (n-C14:0) [periplasm] -> AMP [cytosol] + H+ [cytosol] + Diphosphate [cytosol] + Tetradecanoyl-CoA (n-C14:0CoA) [cytosol]
   Genes: k141_1095_201 or k141_762_133 or k141_910_23 or k141_997_123

17. Fatty-acid-CoA thioesterase (tetradecanoate) (FACOAE140), EC 3.1.2.2
   H2O + Tetradecanoyl-CoA (n-C14:0CoA) -> CoA + H+ + Tetradecanoate (n-C14:0)  (cytosol)

18. Fatty-acid-CoA ligase (tetradecenoate transport via vectoral Co-A coupling) (FACOAL141t2pp)
   ATP [cytosol] + CoA [cytosol] + H+ [periplasm] + Tetradecenoate (n-C14:1) [periplasm] -> AMP [cytosol] + H+ [cytosol] + Diphosphate [cytosol] + Tetradecenoyl-CoA (n-C14:1CoA) [cytosol]
   Genes: k141_1095_201 or k141_762_133 or k141_910_23 or k141_997_123

19. Fatty-acid-CoA thioesterase (tetradecenoate) (FACOAE141)
   H2O + Tetradecenoyl-CoA (n-C14:1CoA) -> CoA + H+ + Tetradecenoate (n-C14:1)  (cytosol)

20. Fatty-acid-CoA ligase (hexadecanoate transport via vectoral Co-A coupling) (FACOAL160t2pp)
   ATP [cytosol] + CoA [cytosol] + H+ [periplasm] + Hexadecanoate (n-C16:0) [periplasm] -> AMP [cytosol] + H+ [cytosol] + Palmitoyl-CoA (n-C16:0CoA) [cytosol] + Diphosphate [cytosol]
   Genes: k141_1095_201 or k141_762_133 or k141_910_23 or k141_997_123

21. Fatty-acid-CoA thioesterase (hexadecanoate) (FACOAE160), EC 3.1.2.2, 3.1.2.22
   H2O + Palmitoyl-CoA (n-C16:0CoA) -> CoA + H+ + Hexadecanoate (n-C16:0)  (cytosol)

22. Fatty-acid-CoA ligase (hexadecenoate transport via vectoral Co-A coupling) (FACOAL161t2pp)
   ATP [cytosol] + CoA [cytosol] + H+ [periplasm] + Hexadecenoate (n-C16:1) [periplasm] -> AMP [cytosol] + H+ [cytosol] + Hexadecenoyl-CoA (n-C16:1CoA) [cytosol] + Diphosphate [cytosol]
   Genes: k141_1095_201 or k141_762_133 or k141_910_23 or k141_997_123

23. Fatty-acid-CoA thioesterase (hexadecenoate) (FACOAE161)
   H2O + Hexadecenoyl-CoA (n-C16:1CoA) -> CoA + H+ + Hexadecenoate (n-C16:1)  (cytosol)

24. Fatty-acid-CoA ligase (octadecanoate transport via vectoral Co-A coupling) (FACOAL180t2pp)
   ATP [cytosol] + CoA [cytosol] + H+ [periplasm] + Octadecanoate (n-C18:0) [periplasm] -> AMP [cytosol] + H+ [cytosol] + Diphosphate [cytosol] + Stearoyl-CoA (n-C18:0CoA) [cytosol]
   Genes: k141_1095_201 or k141_762_133 or k141_910_23 or k141_997_123

25. Fatty-acid-CoA thioesterase (octadecanoate) (FACOAE180), EC 3.1.2.2
   H2O + Stearoyl-CoA (n-C18:0CoA) -> CoA + H+ + Octadecanoate (n-C18:0)  (cytosol)

26. Fatty-acid-CoA ligase (octadecenoate transport via vectoral Co-A coupling) (FACOAL181t2pp)
   ATP [cytosol] + CoA [cytosol] + H+ [periplasm] + Octadecenoate (n-C18:1) [periplasm] -> AMP [cytosol] + H+ [cytosol] + Octadecenoyl-CoA (n-C18:1CoA) [cytosol] + Diphosphate [cytosol]
   Genes: k141_1095_201 or k141_762_133 or k141_910_23 or k141_997_123

27. Fatty-acid-CoA ligase (hexanoate transport via vectoral Co-A coupling) (FACOAL60t2pp)
   ATP [cytosol] + CoA [cytosol] + H+ [periplasm] + Hexanoate (n-C6:0) [periplasm] -> AMP [cytosol] + H+ [cytosol] + Hexanoyl-CoA (n-C6:0CoA) [cytosol] + Diphosphate [cytosol]
   Genes: k141_1095_201 or k141_762_133 or k141_910_23 or k141_997_123

28. Fatty-acid-CoA thioesterase (hexanoate) (FACOAE60)
   H2O + Hexanoyl-CoA (n-C6:0CoA) -> CoA + H+ + Hexanoate (n-C6:0)  (cytosol)

29. Fatty-acid-CoA ligase (octanoate transport via vectoral Co-A coupling) (FACOAL80t2pp)
   ATP [cytosol] + CoA [cytosol] + H+ [periplasm] + Octanoate (n-C8:0) [periplasm] -> AMP [cytosol] + H+ [cytosol] + Octanoyl-CoA (n-C8:0CoA) [cytosol] + Diphosphate [cytosol]
   Genes: k141_1095_201 or k141_762_133 or k141_910_23 or k141_997_123

30. Glucosamine-1-phosphate N-acetyltransferase (G1PACT), EC 2.3.1.157, 2.3.1.4
   Acetyl-CoA + D-Glucosamine 1-phosphate -> N-Acetyl-D-glucosamine 1-phosphate + CoA + H+  (cytosol)
   Genes: k141_514_47 or k141_745_23 or k141_762_158

31. UDP-N-acetylglucosamine diphosphorylase (UAGDP), EC 2.7.7.23
   N-Acetyl-D-glucosamine 1-phosphate + H+ + UTP -> Diphosphate + UDP-N-acetyl-D-glucosamine  (cytosol)
   Genes: k141_514_47 or k141_745_23 or k141_762_158

32. UDP-N-acetylglucosamine 1-carboxyvinyltransferase (UAGCVT), EC 2.5.1.7
   Phosphoenolpyruvate + UDP-N-acetyl-D-glucosamine -> Phosphate + UDP-N-acetyl-3-O-(1-carboxyvinyl)-D-glucosamine  (cytosol)
   Genes: k141_840_46

33. UDP-N-acetylenolpyruvoylglucosamine reductase (UAPGR), EC 1.3.1.98
   H+ + NADPH + UDP-N-acetyl-3-O-(1-carboxyvinyl)-D-glucosamine -> NADP+ + UDP-N-acetylmuramate  (cytosol)
   Genes: k141_514_143

34. UDP-N-acetylmuramoyl-L-alanine synthetase (UAMAS), EC 6.3.2.8
   L-Alanine + ATP + UDP-N-acetylmuramate -> ADP + H+ + Phosphate + UDP-N-acetylmuramoyl-L-alanine  (cytosol)
   Genes: k141_433_25 or k141_433_29

35. UDP-N-acetylmuramoyl-L-alanyl-D-glutamate synthetase (UAMAGS), EC 6.3.2.9
   ATP + D-Glutamate + UDP-N-acetylmuramoyl-L-alanine -> ADP + H+ + Phosphate + UDP-N-acetylmuramoyl-L-alanyl-D-glutamate  (cytosol)
   Genes: k141_433_25

36. UDP-N-acetylmuramoyl-L-alanyl-D-glutamyl-meso-2,6-diaminopimelate synthetase (UAAGDS), EC 6.3.2.13
   Meso-2,6-Diaminoheptanedioate + ATP + UDP-N-acetylmuramoyl-L-alanyl-D-glutamate -> ADP + H+ + Phosphate + UDP-N-acetylmuramoyl-L-alanyl-D-gamma-glutamyl-meso-2,6-diaminopimelate  (cytosol)
   Genes: k141_433_22

37. UTP-glucose-1-phosphate uridylyltransferase (irreversible) (GALUi), EC 2.7.7.64, 2.7.7.9
   D-Glucose 1-phosphate + H+ + UTP -> Diphosphate + UDPglucose  (cytosol)
   Genes: k141_745_23 or k141_762_171

38. Glutamine-fructose-6-phosphate transaminase (GF6PTA), EC 2.6.1.16
   D-Fructose 6-phosphate + L-Glutamine -> D-Glucosamine 6-phosphate + L-Glutamate  (cytosol)
   Genes: k141_839_19

39. Phosphoglucosamine mutase (PGAMT), EC 5.4.2.10
   D-Glucosamine 1-phosphate <-> D-Glucosamine 6-phosphate  (cytosol)
   Genes: k141_1034_37 or k141_456_115

40. Glutamate racemase (GLUR), EC 5.1.1.3
   D-Glutamate <-> L-Glutamate  (cytosol)
   Genes: k141_747_16

41. Mannose-1-phosphate guanylyltransferase (GDP) (MAN1PT2), EC 2.7.7.22
   GDP + H+ + D-Mannose 1-phosphate -> GDP-D-mannose + Phosphate  (cytosol)
   Genes: k141_762_171 or k141_839_23 or k141_910_22

42. Myo-inositol 1-phosphatase (MI1PP), EC 3.1.3.25
   H2O + 1D-myo-Inositol 1-phosphate -> Myo-Inositol + Phosphate  (cytosol)
   Genes: k141_910_42

43. Undecaprenyl-diphosphatase (UDCPDP)
   H2O + Undecaprenyl diphosphate -> H+ + Phosphate + Undecaprenyl phosphate  (cytosol)
   Genes: k141_383_9 or k141_487_57

44. Undecaprenyl-diphosphatase (periplasm) (UDCPDPex)
   H2O + Undecaprenyl diphosphate -> H+ + Phosphate + Undecaprenyl phosphate  (extracellular space)
   Genes: k141_487_57